Phenylalanine metabolism in Amycolatopsis methanolica 239
Subsystem of KBase model GCF_000739085.1, a genome-scale metabolic model of Amycolatopsis methanolica 239. It holds 10 reactions and 21 genes.
The model file names no subsystems; reactions are grouped by the subsystem or pathway that their identifiers have in BiGG, VMH, KEGG or MetaCyc, so a group may be only a fragment of its pathway.

1. (2E)-3-(cis-5,6-dihydroxycyclohexa-1,3-dien-1-yl)prop-2-enoate:NAD+ oxidoreductase (rxn04600_c0), EC 1.3.1.87
   NAD + cis-3-(3-Carboxyethenyl)-3,5-cyclohexadiene-1,2-diol <=> NADH + H+ + 2,3-dihydroxicinnamic acid  (cytosol)
   Genes: AMETH_RS09330
   KEGG R06785

2. 2-phenylacetamide amidohydrolase (rxn01843_c0), EC 3.5.1.4
   H2O + H+ + 2-Phenylacetamide <=> NH3 + PACT  (cytosol)
   Genes: AMETH_RS18275 and AMETH_RS23825 and AMETH_RS18270
   KEGG R02540

3. Phenylacetate:CoA ligase (rxn01842_c0), EC 6.2.1.30
   ATP + CoA + PACT => PPi + AMP + 2 H+ + Phenylacetyl-CoA  (cytosol)
   Genes: AMETH_RS26225
   KEGG R02539

4. 3-phenylpropanoate,NADH:oxygen oxidoreductase (2,3-hydroxylating) (rxn04597_c0), EC 1.14.12.19
   NADH + O2 + H+ + Phenylpropanoate => NAD + cis-3-(3-carboxyethyl)-3,5-cyclohexadiene-1,2-diol  (cytosol)
   Genes: AMETH_RS22515
   KEGG R06782

5. 3-(cis-5,6-dihydroxycyclohexa-1,3-dien-1-yl)propanoate:NAD+ oxidoreductase (rxn04599_c0), EC 1.3.1.87
   NAD + cis-3-(3-carboxyethyl)-3,5-cyclohexadiene-1,2-diol <=> NADH + H+ + 2,3-Dihydroxyphenylpropanoate  (cytosol)
   Genes: AMETH_RS09330
   KEGG R06784

6. L-phenylalanine carboxy-lyase (phenylethylamine-forming) (rxn00497_c0), EC 4.1.1.28, 4.1.1.53
   L-Phenylalanine + H+ => CO2 + Phenethylamine  (cytosol)
   Genes: AMETH_RS21945 and AMETH_RS30110
   KEGG R00699

7. (S)-3-hydroxyacyl-CoA:NAD+ oxidoreductase (rxn04750_c0), EC 1.1.1.157, 1.1.1.35
   NAD + 4 H+ + (3S)-3-Hydroxyadipyl-CoA <=> NADH + 3-Oxoadipyl-CoA  (cytosol)
   Genes: AMETH_RS23810 and AMETH_RS28640 and AMETH_RS34555 and AMETH_RS15845 and AMETH_RS16000 and AMETH_RS21335 and AMETH_RS30950 and AMETH_RS22800
   KEGG R06941

8. 4-hydroxy-2-oxopentanoate pyruvate-lyase (acetaldehyde-forming) (rxn00540_c0), EC 4.1.3.39
   Pyruvate + Acetaldehyde <=> 4-Hydroxy-2-oxovalerate  (cytosol)
   Genes: AMETH_RS14895
   KEGG R00750

9. L-Phenylalanine:2-oxoglutarate aminotransferase (rxn00493_c0), EC 2.6.1.1, 2.6.1.5, 2.6.1.57
   2-Oxoglutarate + L-Phenylalanine <=> L-Glutamate + Phenylpyruvate  (cytosol)
   Genes: AMETH_RS25540 and AMETH_RS01435
   KEGG R00694

10. Phenylpyruvate:oxygen oxidoreductase (hydroxylating,decarboxylating) (rxn00999_c0), EC 1.13.11.27
   O2 + Phenylpyruvate => CO2 + 2-Hydroxyphenylacetate  (cytosol)
   Genes: AMETH_RS29470 and AMETH_RS28420
   KEGG R01372

Genes: AMETH_RS09330, AMETH_RS18275, AMETH_RS23825, AMETH_RS18270, AMETH_RS29470, AMETH_RS28420, AMETH_RS22515, AMETH_RS26225, AMETH_RS21945, AMETH_RS30110, AMETH_RS23810, AMETH_RS28640, AMETH_RS34555, AMETH_RS15845, AMETH_RS16000, AMETH_RS21335, AMETH_RS30950, AMETH_RS22800, AMETH_RS14895, AMETH_RS25540, AMETH_RS01435